One subsystem of GCA_003697165.2 (dienerlab/2026_strain_course), a genome-scale metabolic model of an organism or community that the file does not name: 23 reactions and 22 genes.

- ATP + Acetate <=> ADP + Acetylphosphate in the cytosol. ATP:acetate phosphotransferase (EC 2.7.2.1), encoded by CP033092_2_1353 or CP033092_2_1354 or CP033092_2_1545 or CP033092_2_2045 or CP033092_2_4087 or CP033092_2_591. KEGG R00315; MetaNetX MNXR95269.
- Phosphate + Acetyl-CoA <=> CoA + Acetylphosphate in the cytosol. acetyl-CoA:phosphate acetyltransferase (EC 2.3.1.8), encoded by CP033092_2_1356 or CP033092_2_1544. KEGG R00230; MetaNetX MNXR103319.
- NAD + Ethanol <=> H+ + NADH + Acetaldehyde in the cytosol. Ethanol:NAD+ oxidoreductase (EC 1.1.1.1), encoded by CP033092_2_1006 or CP033092_2_115 or CP033092_2_1361 or CP033092_2_2361 or CP033092_2_2599 or CP033092_2_3437. KEGG R00754; MetaNetX MNXR95725.
- NAD + CoA + Acetaldehyde <=> H+ + NADH + Acetyl-CoA in the cytosol. acetaldehyde:NAD+ oxidoreductase (CoA-acetylating) (EC 1.2.1.10), encoded by CP033092_2_1359 or CP033092_2_2599. KEGG R00228; MetaNetX MNXR95210.
- NAD + Glycerol <=> H+ + NADH + D-Glyceraldehyde in the cytosol. Glycerol:NAD+ oxidoreductase (EC 1.1.1.1), encoded by CP033092_2_1006 or CP033092_2_115 or CP033092_2_1361 or CP033092_2_2107 or CP033092_2_2361 or CP033092_2_2599 or CP033092_2_3381 or CP033092_2_3437 or CP033092_2_3486 or CP033092_2_3489 or CP033092_2_3566 or CP033092_2_701 or CP033092_2_710. KEGG R01036; MetaNetX MNXR95709.
- NAD + CoA + Butanal <=> H+ + NADH + Butyryl-CoA in the cytosol. butanal:NAD+ oxidoreductase (CoA-acylating) (EC 1.2.1.10), encoded by CP033092_2_1359 or CP033092_2_2599. KEGG R01172; MetaNetX MNXR96320.
- ATP + Propionate <=> ADP + Propionyl phosphate in the cytosol. ATP:propanoate phosphotransferase (EC 2.7.2.15, 2.7.2.1), encoded by CP033092_2_1353 or CP033092_2_1354 or CP033092_2_1545 or CP033092_2_2045 or CP033092_2_4087 or CP033092_2_591. KEGG R01353; MetaNetX MNXR106946.
- NAD + Retinol <=> H+ + NADH + Retinal in the cytosol. Retinol:NAD+ oxidoreductase (EC 1.1.1.1), encoded by CP033092_2_1006 or CP033092_2_115 or CP033092_2_1361 or CP033092_2_2361 or CP033092_2_2599 or CP033092_2_3437. KEGG R02124; MetaNetX MNXR103439.
- NADH + Mevaldate => NAD + Mevalonic acid in the cytosol. (R)-Mevalonate:NAD+ oxidoreductase (EC 1.1.1.1), encoded by CP033092_2_1006 or CP033092_2_115 or CP033092_2_1361 or CP033092_2_2361 or CP033092_2_2599 or CP033092_2_3437. KEGG R02246; MetaNetX MNXR107403.
- H+ + NADH + Propanal <=> NAD + Optal in the cytosol. Propane-1,3-diol:NAD+ 1-oxidoreductase (EC 1.1.1.1), encoded by CP033092_2_1006 or CP033092_2_115 or CP033092_2_1361 or CP033092_2_2361 or CP033092_2_2599 or CP033092_2_3437. KEGG R02377; MetaNetX MNXR95727.
- NAD + 2-phenylethanol <=> H+ + NADH + alpha-Tolualdehyde in the cytosol. Phenylethylalcohol:NAD+ oxidoreductase (EC 1.1.1.1), encoded by CP033092_2_1006 or CP033092_2_115 or CP033092_2_1361 or CP033092_2_2361 or CP033092_2_2599 or CP033092_2_3437. KEGG R02611; MetaNetX MNXR95722.
- NAD + Tyrosol <=> H+ + NADH + 4-Hydroxyphenylacetaldehyde in the cytosol. 4-Hydroxyphenylethanol:NAD+ oxidoreductase (EC 1.1.1.1), encoded by CP033092_2_1006 or CP033092_2_115 or CP033092_2_1361 or CP033092_2_2361 or CP033092_2_2599 or CP033092_2_3437. KEGG R04304; MetaNetX MNXR108795.
- NAD + 5beta-Cholestane-3alpha,7alpha,26-triol <=> H+ + NADH + 3alpha,7alpha-Dihydroxy-5beta-cholestan-26-al in the cytosol. rxn03282 (EC 1.1.1.1), encoded by CP033092_2_1006 or CP033092_2_115 or CP033092_2_1361 or CP033092_2_2361 or CP033092_2_2599 or CP033092_2_3437. KEGG R04805; MetaNetX MNXR109129.
- NAD + 3,4-Dihydroxyphenylethyleneglycol <=> H+ + NADH + 3,4-Dihydroxymandelaldehyde in the cytosol. 3,4-Dihydroxyphenylethyleneglycol:NAD+ oxidoreductase (EC 1.1.1.1), encoded by CP033092_2_1006 or CP033092_2_115 or CP033092_2_1361 or CP033092_2_2361 or CP033092_2_2599 or CP033092_2_3437. KEGG R04880; MetaNetX MNXR94833.
- NAD + Isoamyl alcohol <=> H+ + NADH + 3-Methylbutanal in the cytosol. 3-Methylbutanol:NAD(P) oxidoreductase (EC 1.1.1.1), encoded by CP033092_2_1006 or CP033092_2_115 or CP033092_2_1361 or CP033092_2_2361 or CP033092_2_2599 or CP033092_2_3437. MetaNetX MNXR95720.
- NAD + 1-Naphthalenemethanol <=> H+ + NADH + 1-Naphthaldehyde in the cytosol. 1-hydroxymethylnaphthalene:NAD+ oxidoreductase (EC 1.1.1.1), encoded by CP033092_2_1006 or CP033092_2_115 or CP033092_2_1361 or CP033092_2_2361 or CP033092_2_2599 or CP033092_2_3437. KEGG R06917; MetaNetX MNXR110642.
- NAD + (2-Naphthyl)methanol <=> H+ + NADH + 2-Naphthaldehyde in the cytosol. (2-naphthyl)methanol:NAD+ oxidoreductase (EC 1.1.1.1), encoded by CP033092_2_1006 or CP033092_2_115 or CP033092_2_1361 or CP033092_2_2361 or CP033092_2_2599 or CP033092_2_3437. KEGG R06927; MetaNetX MNXR110652.
- H+ + NADH + Chloral hydrate => H2O + NAD + Trichloroethanol in the cytosol. Trichloroethanol:NAD+ oxidoreductase (EC 1.1.1.1), encoded by CP033092_2_1006 or CP033092_2_115 or CP033092_2_1361 or CP033092_2_2361 or CP033092_2_2599 or CP033092_2_3437. KEGG R07105; MetaNetX MNXR110813.
- H+ + NADH + Aldophosphamide <=> NAD + Alcophosphamide in the cytosol. alcophosphamide:NAD+ oxidoreductase (EC 1.1.1.1), encoded by CP033092_2_1006 or CP033092_2_115 or CP033092_2_1361 or CP033092_2_2361 or CP033092_2_2599 or CP033092_2_3437. KEGG R08281; MetaNetX MNXR111836.
- NAD + 2-Phenyl-1,3-propanediol monocarbamate <=> H+ + NADH + 3-Carbamoyl-2-phenylpropionaldehyde in the cytosol. 2-phenyl-1,3-propanediol monocarbamate:NAD+ oxidoreductase (EC 1.1.1.1), encoded by CP033092_2_1006 or CP033092_2_115 or CP033092_2_1361 or CP033092_2_2361 or CP033092_2_2599 or CP033092_2_3437. KEGG R08306; MetaNetX MNXR111858.
- NAD + 4-Hydroxy-5-phenyltetrahydro-1,3-oxazin-2-one <=> H+ + NADH + 5-Phenyl-1,3-oxazinane-2,4-dione in the cytosol. 4-hydroxy-5-phenyltetrahydro-1,3-oxazin-2-one:NAD+ oxidoreductase (EC 1.1.1.1), encoded by CP033092_2_1006 or CP033092_2_115 or CP033092_2_1361 or CP033092_2_2361 or CP033092_2_2599 or CP033092_2_3437. KEGG R08310; MetaNetX MNXR111862.
- NAD + trans-3-Chloro-2-propene-1-ol <=> H+ + NADH + 3-Chloroallyl aldehyde in the cytosol. trans-3-Chloro-2-propene-1-ol:NAD+ oxidoreductase (EC 1.1.1.1), encoded by CP033092_2_1006 or CP033092_2_115 or CP033092_2_1361 or CP033092_2_2361 or CP033092_2_2599 or CP033092_2_3437. KEGG R05233; MetaNetX MNXR109409.
- NAD + cis-3-Chloro-2-propene-1-ol <=> H+ + NADH + cis-3-Chloroallyl aldehyde in the cytosol. cis-3-Chloro-2-propene-1-ol:NAD+ oxidoreductase (EC 1.1.1.1), encoded by CP033092_2_1006 or CP033092_2_115 or CP033092_2_1361 or CP033092_2_2361 or CP033092_2_2599 or CP033092_2_3437. KEGG R05234; MetaNetX MNXR109410.

Genes: CP033092_2_1359, CP033092_2_2599, CP033092_2_1356, CP033092_2_1544, CP033092_2_1353, CP033092_2_1354, CP033092_2_1545, CP033092_2_2045, CP033092_2_4087, CP033092_2_591, CP033092_2_1006, CP033092_2_115, CP033092_2_1361, CP033092_2_2361, CP033092_2_3437, CP033092_2_2107, CP033092_2_3381, CP033092_2_3486, CP033092_2_3489, CP033092_2_3566, CP033092_2_701, CP033092_2_710

Subsystem: acetylene degradation